Phenylalanine metabolism in Escherichia coli 179100
Subsystem of AGORA2 Escherichia coli 179100, a genome-scale metabolic model of Escherichia coli 179100, version 2.01. It holds 33 reactions and 41 genes.

1. 3-hydroxycinnamate hydroxylase (3HCINNMH), EC 1.14.13.-
   3-hydroxycinnamic acid + H+ + NADH + O2 → 2,3-dihydroxicinnamic acid + H2O + NAD+  (cytosol)
   Genes: EC179100_RS22825

2. 2,3-dihydroxycinnamate 1,2-dioxygenase (DHCINDO), EC 1.13.11.16
   2,3-dihydroxicinnamic acid + O2 → H+ + 2-hydroxy-6-ketononatrienedioate  (cytosol)
   Genes: EC179100_RS22820

3. 2-hydroxy-6-ketononotrienedioate hydrolase (HKNTDH), EC 3.7.1.14
   H2O + 2-hydroxy-6-ketononatrienedioate → Fumarate + H+ + 2-Oxopent-4-enoate  (cytosol)
   Genes: EC179100_RS22815

4. 2-oxopent-4-enoate hydratase (OP4ENH), EC 4.2.1.80
   H2O + 2-Oxopent-4-enoate → 4-Hydroxy-2-oxopentanoate  (cytosol)
   Genes: WP_000160720.1 or EC179100_RS22810

5. 4-hydroxy-2-oxopentanoate aldolase (HOPNTAL), EC 4.1.3.39
   4-Hydroxy-2-oxopentanoate → Acetaldehyde + Pyruvate  (cytosol)
   Genes: (EC179100_RS22800 or WP_001013499.1) or (EC179100_RS22800 or WP_001013499.1)

6. 3-(3-hydroxy-phenyl)propionate hydroxylase (3HPPPNH), EC 1.14.13.-
   3-(3-hydroxy-phenyl)propionate + H+ + NADH + O2 → 3-(2,3-Dihydroxyphenyl)propanoate + H2O + NAD+  (cytosol)
   Genes: EC179100_RS22825

7. 2,3-dihydroxypheylpropionate 1,2-dioxygenase (HPPPNDO), EC 1.13.11.16
   3-(2,3-Dihydroxyphenyl)propanoate + O2 → H+ + 2-Hydroxy-6-oxonona-2,4-diene-1,9-dioate  (cytosol)
   Genes: EC179100_RS22820

8. 2-hydroxy-6-ketonona-2,4-dienedioic acid hydrolase (HKNDDH), EC 3.7.1.-
   H2O + 2-Hydroxy-6-oxonona-2,4-diene-1,9-dioate → H+ + 2-Oxopent-4-enoate + Succinate  (cytosol)
   Genes: EC179100_RS22815

9. Cinnamate dioxygenase (CINNDO), EC 1.14.12.19, 1.14.12.-
   trans-Cinnamate + H+ + NADH + O2 → cis-3-(3-carboxyethenyl)-3,5-cyclohexadiene-1,2-diol + NAD+  (cytosol)
   Genes: EC179100_RS10955 or EC179100_RS10950

10. 2,3-dihydroxycinnamate dehydrogenase (DHCIND), EC 1.3.1.87
   cis-3-(3-carboxyethenyl)-3,5-cyclohexadiene-1,2-diol + NAD+ → 2,3-dihydroxicinnamic acid + H+ + NADH  (cytosol)
   Genes: EC179100_RS10940

11. 3-deoxy-D-arabino-heptulosonate 7-phosphate synthetase (DDPA), EC 4.1.2.15
   D-Erythrose 4-phosphate + H2O + Phosphoenolpyruvate → 2-Dehydro-3-deoxy-D-arabino-heptonate 7-phosphate + phosphate  (cytosol)
   Genes: unknown gene and (EC179100_RS10670 or EC179100_RS15495 or EC179100_RS20750) and unknown gene

12. 3-dehydroquinate synthase (DHQS), EC 4.2.3.4
   2-Dehydro-3-deoxy-D-arabino-heptonate 7-phosphate → 3-Dehydroquinate + phosphate  (cytosol)
   Genes: EC179100_RS07045 or WP_000439846.1

13. 3-dehydroquinate dehydratase, irreversible (DHQTi), EC 4.2.1.10
   3-Dehydroquinate → 3-Dehydroshikimate + H2O  (cytosol)
   Genes: EC179100_RS15560

14. shikimate dehydrogenase (SHK3Dr), EC 1.1.1.25
   3-Dehydroshikimate + H+ + NADPH ⇌ NADP+ + Shikimate  (cytosol)
   Genes: EC179100_RS07315 or EC179100_RS15565 or WP_000451211.1 or WP_000383460.1

15. shikimate:NAD+ 3-oxidoreductase (SHK3OR)
   NAD+ + Shikimate ⇌ 3-Dehydroshikimate + H+ + NADH  (cytosol)
   Genes: WP_000383460.1

16. shikimate kinase (SHKK), EC 2.7.1.71
   ATP + Shikimate → ADP + H+ + Shikimate 5-phosphate  (cytosol)
   Genes: 1125652.3.3786_1.peg or 1125652.3.3787_1.peg

17. 3-phosphoshikimate 1-carboxyvinyltransferase (PSCVT), EC 2.5.1.19
   Phosphoenolpyruvate + Shikimate 5-phosphate ⇌ 5-O-(1-Carboxyvinyl)-3-phosphoshikimate + phosphate  (cytosol)
   Genes: 1125652.3.1109_6.peg

18. chorismate synthase (CHORS), EC 4.2.3.5
   5-O-(1-Carboxyvinyl)-3-phosphoshikimate → chorismate + phosphate  (cytosol)
   Genes: 1125652.3.2617_9.peg

19. chorismate mutase (CHORM), EC 5.4.99.5
   chorismate → Prephenate  (cytosol)
   Genes: 1125652.3.2983_10_13.peg or 1125652.3.2984_10_23.peg or 1125652.3.440_10.peg

20. L-arogenate aminotransferase (LAGAT)
   L-Arogenate + 2-Oxoglutarate ⇌ L-glutamate + Prephenate  (cytosol)
   Genes: EC179100_RS08375 or WP_001297164.1

21. Phenylalanine Transaminase (PHETA1), EC 2.6.1.1, 2.6.1.42, 2.6.1.5, 2.6.1.57, 2.6.1.58, 2.6.1.9
   2-Oxoglutarate + L-phenylalanine ⇌ L-glutamate + keto-phenylpyruvate  (cytosol)
   Genes: 1125652.3.1047_21.peg or 1125652.3.1048_21.peg or 1125652.3.1130_21.peg or 1125652.3.2246_20.peg or 1125652.3.4589_16.peg or 1125652.3.4889_21.peg

22. L-arogenate:2-oxoglutarate aminotransferase (LARGNAT), EC 2.6.1.57
   L-Arogenate + Oxaloacetate ⇌ L-aspartate + Prephenate  (cytosol)
   Genes: 1125652.3.1047_21.peg or 1125652.3.1048_21.peg or 1125652.3.1130_21.peg or 1125652.3.2246_20.peg or 1125652.3.4589_16.peg or 1125652.3.4889_21.peg

23. prephenate dehydratase (PPNDH), EC 4.2.1.51
   H+ + Prephenate → CO2 + H2O + keto-phenylpyruvate  (cytosol)
   Genes: 1125652.3.2983_10_13.peg

24. L-quinate:NADP+ 3-oxidoreductase (QUI3OR)
   NADP+ + Quinate ⇌ 3-Dehydroquinate + H+ + NADPH  (cytosol)
   Genes: WP_000383460.1

25. Quinate:NAD+ 5-oxidoreductase (QUI5OR)
   NAD+ + Quinate ⇌ 3-Dehydroquinate + H+ + NADH  (cytosol)
   Genes: WP_000383460.1

26. Melilotate 3-monooxygenase (MELTOX), EC 1.14.13.4
   H+ + Melilotate + NADH + O2 → 3-(2,3-Dihydroxyphenyl)propanoate + H2O + NAD+  (cytosol)
   Genes: EC179100_RS22825

27. L-Phenylalanine Carboxy-Lyase (PHYCBOXL), EC 4.1.1.28, 4.1.1.53
   H+ + L-phenylalanine → CO2 + 2-phenylethanamine  (cytosol)
   Genes: EC179100_RS03955 or WP_001388743.1

28. Phenylpropanoate Dioxygenase (PPPNDO), EC 1.14.12.19
   H+ + NADH + O2 + Phenylpropanoate → cis-3-(3-carboxyethyl)-3,5-cyclohexadiene-1,2-diol + NAD+  (cytosol)
   Genes: EC179100_RS10955 or EC179100_RS10950 or (EC179100_RS10945 and EC179100_RS10935)

29. 2,3-dihydroxyphenylpropionate dehydrogenase (DHPPD), EC 1.3.1.87
   cis-3-(3-carboxyethyl)-3,5-cyclohexadiene-1,2-diol + NAD+ → 3-(2,3-Dihydroxyphenyl)propanoate + H+ + NADH  (cytosol)
   Genes: EC179100_RS10940

30. Phenylacetaldehyde:NAD+ Oxidoreductase Phenylalanine Metabolism Styrene Degradation (r0545), EC 1.2.1.5
   H2O + NAD+ + phenylacetaldehyde → 2 H+ + NADH + phenylacetate  (cytosol)
   Genes: EC179100_RS17065

31. Phenylacetate Coenzyme A Ligase (PACCOAL), EC 6.2.1.30
   ATP + CoA + phenylacetate → AMP + phenylacetyl-CoA(4-) + Diphosphate  (cytosol)
   Genes: EC179100_RS17005

32. predicted multicomponent oxygenase/reductase subunit for phenylacetic acid degradation (PHACOAO), EC 1.14.13.149
   H2O + O2 + phenylacetyl-CoA(4-) → cis-dihydrodiol derivative of phenylacetyl-CoA  (cytosol)

33. Beta-ketoadipyl-CoA thiolase (KACOAT2), EC 2.3.1.16
   CoA + cis-dihydrodiol derivative of phenylacetyl-CoA + H2O → Acetyl-CoA + 3-hydroxyadipyl-CoA  (cytosol)